AGORA2 Helicobacter pylori R055a: Glycerophospholipid metabolism
Organism: Helicobacter pylori R055a
143 reactions and 31 genes.
Reactions are grouped by the subsystem they have in other AGORA2 strains.

reaction | equation | compartment | EC | gene rule | PMID
S-adenosylhomocysteine nucleosidase | S-Adenosyl-L-homocysteine + H2O → Adenine + S-Ribosyl-L-homocysteine | cytoplasm | 3.2.2.9 | - | -
14-methyl-hexa-decanoyl-ACP[acyl-carrier-protein] transferase | 14-methyl-hexa-decanoyl-ACP + CoA ⇌ acyl carrier protein + fa12coa,Anteiso-C17:0 CoA Anteisoheptadecanoyl-CoA | cytoplasm | 2.3.1.180 | WP_001199015.1 or OUQ_RS03720 | -
2-methylbutanoyl-CoA[acyl-carrier-protein] transferase | 2-methylbutanoyl-CoA(4-) + acyl carrier protein ⇌ 2-methylbutanoyl-ACP,2-methylbutyryl-ACP + CoA | cytoplasm | 2.3.1.180 | WP_001199015.1 or OUQ_RS03720 | -
12-methyl-tetra-decanoyl-ACP[acyl-carrier-protein] transferase | 12-methyl-tetra-decanoyl-ACP + CoA ⇌ acyl carrier protein + fa4coa,Anteiso-C15:0 CoA Anteisopentadecanoyl-CoA | cytoplasm | 2.3.1.180 | WP_001199015.1 or OUQ_RS03720 | -
2-methylpropionyl-CoA[acyl-carrier-protein] transferase | acyl carrier protein + isobutyryl-CoA(4-) ⇌ 2-methylpropionyl-ACP,isobutyryl-ACP + CoA | cytoplasm | 2.3.1.180 | WP_001199015.1 or OUQ_RS03720 | -
14-methyl-pentadecanoyl-ACP[acyl-carrier-protein] transferase | 14-methyl-pentadecanoyl-ACP + CoA ⇌ acyl carrier protein + fa6coa,Iso-C16:0 CoA Isohexadecanoyl-CoA | cytoplasm | 2.3.1.180 | WP_001199015.1 or OUQ_RS03720 | -
15-methyl-hexa-decanoyl-ACP[acyl-carrier-protein] transferase | 15-methyl-hexa-decanoyl-ACP + CoA ⇌ acyl carrier protein + fa11coa, Iso-C17:0 CoA Isoheptadecanoyl-CoA | cytoplasm | 2.3.1.180 | WP_001199015.1 or OUQ_RS03720 | -
13-methyl-tetra-decanoyl-ACP[acyl-carrier-protein] transferase | 13-methyl-tetra-decanoyl-ACP + CoA ⇌ acyl carrier protein + fa3coa,Iso-C15:0 CoA Isopentadecanoyl-CoA | cytoplasm | 2.3.1.180 | OUQ_RS03720 or WP_001199015.1 | -
12-methyl-tridecanoyl-ACP[acyl-carrier-protein] transferase | 12-methyl-tridecanoyl-ACP + CoA ⇌ acyl carrier protein + fa1coa,Iso-C14:0 CoA Isotetradecanoyl-CoA | cytoplasm | 2.3.1.180 | WP_001199015.1 or OUQ_RS03720 | -
3-methylbutanoyl-CoA[acyl-carrier-protein] transferase | acyl carrier protein + Isovaleryl-CoA ⇌ 3-methylbutanoyl-ACP,isovaleryl-ACP + CoA | cytoplasm | 2.3.1.180 | WP_001199015.1 or OUQ_RS03720 | -
Malonyl CoAacyl carrier protein S malonyltransferase | acyl carrier protein + Malonyl-CoA → CoA + Malonyl-[acyl-carrier protein] | cytoplasm | - | OUQ_RS03720 or WP_001199015.1 | -
hexadecanoyl-ACP[acyl-carrier-protein] transferase | CoA + Palmitoyl-ACP (n-C16:0ACP) ⇌ acyl carrier protein + Palmitoyl-CoA (n-C16:0CoA) | cytoplasm | 2.3.1.180 | WP_001199015.1 or OUQ_RS03720 | -
stearyl-ACP[acyl-carrier-protein] transferase | CoA + Octadecanoyl-ACP (n-C18:0ACP) ⇌ acyl carrier protein + Stearoyl-CoA (n-C18:0CoA) | cytoplasm | 2.3.1.180 | OUQ_RS03720 or WP_001199015.1 | -
tetradecanoyl-ACP[acyl-carrier-protein] transferase | CoA + Myristoyl-ACP (n-C14:0ACP) ⇌ acyl carrier protein + Tetradecanoyl-CoA (n-C14:0CoA) | cytoplasm | 2.3.1.180 | OUQ_RS03720 or WP_001199015.1 | -
myristoyl-1-acylglycerol-3-phosphate O-acyltransferase | 1-tetradecanoyl-sn-glycerol 3-phosphate + Tetradecanoyl-CoA (n-C14:0CoA) → CoA + 1,2-ditetradecanoyl-sn-glycerol 3-phosphate | cytoplasm | 2.3.1.51 | WP_000841276.1 or OUQ_RS09805 | -
CDP-diacylglycerol synthetase (n-C14:0) | CTP + H+ + 1,2-ditetradecanoyl-sn-glycerol 3-phosphate → CDP-1,2-ditetradecanoylglycerol + Diphosphate | cytoplasm | 2.7.7.41 | WP_000656938.1 or OUQ_RS04320 | -
CDP-Diacylglycerol pyrophostatase (n-C14:0) | CDP-1,2-ditetradecanoylglycerol + H2O → CMP + 2 H+ + 1,2-ditetradecanoyl-sn-glycerol 3-phosphate | cytoplasm | 3.6.1.26 | OUQ_RS07630 | -
Phosphatidylglycerol synthase (n-C14:0) | CDP-1,2-ditetradecanoylglycerol + Glycerol 3-phosphate → CMP + H+ + Phosphatidylglycerophosphate (ditetradecanoyl, n-C14:0) | cytoplasm | 2.7.8.5 | WP_000866197.1 or OUQ_RS05905 | -
phosphatidylglycerol phosphate phosphatase (n-C14:0) | H2O + Phosphatidylglycerophosphate (ditetradecanoyl, n-C14:0) → Phosphatidylglycerol (ditetradecanoyl, n-C14:0) + phosphate | cytoplasm | 3.1.3.27 | WP_000357300.1 or OUQ_RS06975 | -
Phosphatidylserine syntase (n-C14:0) | CDP-1,2-ditetradecanoylglycerol + L-serine → CMP + H+ + phosphatidylserine (ditetradecanoyl, n-C14:0) | cytoplasm | 2.7.8.8 | OUQ_RS05630 or WP_001122219.1 | -
Phosphatidylserine decarboxylase (n-C14:0) | H+ + phosphatidylserine (ditetradecanoyl, n-C14:0) → CO2 + phosphatidylethanolamine (ditetradecanoyl, n-C14:0) | cytoplasm | 4.1.1.65 | WP_000226160.1 | -
stearoyl-1-acylglycerol-3-phosphate O-acyltransferase | 1-octadecanoyl-sn-glycerol 3-phosphate + Stearoyl-CoA (n-C18:0CoA) → CoA + 1,2-dioctadecanoyl-sn-glycerol 3-phosphate | cytoplasm | 2.3.1.51 | OUQ_RS09805 or WP_000841276.1 | -
CDP-diacylglycerol synthetase (n-C18:0) | CTP + H+ + 1,2-dioctadecanoyl-sn-glycerol 3-phosphate → CDP-1,2-dioctadecanoylglycerol + Diphosphate | cytoplasm | 2.7.7.41 | WP_000656938.1 or OUQ_RS04320 | -
CDP-Diacylglycerol pyrophostatase (n-C18:0) | CDP-1,2-dioctadecanoylglycerol + H2O → CMP + 2 H+ + 1,2-dioctadecanoyl-sn-glycerol 3-phosphate | cytoplasm | 3.6.1.26 | OUQ_RS07630 | -
Phosphatidylglycerol synthase (n-C18:0) | CDP-1,2-dioctadecanoylglycerol + Glycerol 3-phosphate → CMP + H+ + Phosphatidylglycerophosphate (dioctadecanoyl, n-C18:0) | cytoplasm | 2.7.8.5 | WP_000866197.1 or OUQ_RS05905 | -
phosphatidylglycerol phosphate phosphatase (n-C18:0) | H2O + Phosphatidylglycerophosphate (dioctadecanoyl, n-C18:0) → Phosphatidylglycerol (dioctadecanoyl, n-C18:0) + phosphate | cytoplasm | 3.1.3.27 | OUQ_RS06975 or WP_000357300.1 | -
stearoyl-cardiolipin synthase | 2 Phosphatidylglycerol (dioctadecanoyl, n-C18:0) ⇌ cardiolipin (tetraoctadecanoyl, n-C18:0) + Glycerol | cytoplasm | 2.7.8.- | - | -
anteisoheptadecanoyl-cardiolipin synthase | 2 Phosphatidylglycerol (14-methyl-hexadecanoyl, anteiso-C17) ⇌ cardiolipin (14-methyl-hexadecanoyl, anteiso-C17) + Glycerol | cytoplasm | 2.7.8.- | - | -
isoheptadecanoyl-cardiolipin synthase | 2 Phosphatidylglycerol (15-methyl-hexadecanoyl, iso-C17) ⇌ cardiolipin (15-methyl-hexadecanoyl, iso-C17) + Glycerol | cytoplasm | 2.7.8.- | - | -
Glycerol Kinase | ATP + Glycerol → ADP + Glycerol 3-phosphate + H+ | cytoplasm | 2.7.1.30 | - | -
glycerol-3-phosphate acyltransferase (C12:0) | Dodecanoyl-ACP (n-C12:0ACP) + Glycerol 3-phosphate → 1-acyl-sn-glycerol 3-phosphate(2-) + acyl carrier protein | cytoplasm | 2.3.1.15 | WP_001915843.1 or (OUQ_RS04250 and OUQ_RS02620) | -
1-tetradecanoyl-sn-glycerol 3-phosphate O-acyltransferase (n-C12:0) | 1-acyl-sn-glycerol 3-phosphate(2-) + Dodecanoyl-ACP (n-C12:0ACP) → acyl carrier protein + 1,2-didodecanoyl-sn-glycerol 3-phosphate | cytoplasm | 2.3.1.51 | OUQ_RS09805 or WP_000841276.1 | -
CDP-diacylglycerol synthetase (n-C12:0) | CTP + H+ + 1,2-didodecanoyl-sn-glycerol 3-phosphate → CDP-1,2-didodecanoylglycerol + Diphosphate | cytoplasm | 2.7.7.41 | WP_000656938.1 or OUQ_RS04320 | -
CDP-Diacylglycerol pyrophostatase (n-C12:0) | CDP-1,2-didodecanoylglycerol + H2O → CMP + 2 H+ + 1,2-didodecanoyl-sn-glycerol 3-phosphate | cytoplasm | 3.6.1.26 | OUQ_RS07630 | -
Phosphatidylglycerol synthase (n-C12:0) | CDP-1,2-didodecanoylglycerol + Glycerol 3-phosphate → CMP + H+ + Phosphatidylglycerophosphate (didodecanoyl, n-C12:0) | cytoplasm | 2.7.8.5 | OUQ_RS05905 or WP_000866197.1 | -
phosphatidylglycerol phosphate phosphatase (n-C14:0) | H2O + Phosphatidylglycerophosphate (didodecanoyl, n-C12:0) → Phosphatidylglycerol (didodecanoyl, n-C12:0) + phosphate | cytoplasm | 3.1.3.27 | OUQ_RS06975 or WP_000357300.1 | -
Phosphatidylserine syntase (n-C12:0) | CDP-1,2-didodecanoylglycerol + L-serine → CMP + H+ + phosphatidylserine (didodecanoyl, n-C12:0) | cytoplasm | 2.7.8.8 | OUQ_RS05630 or WP_001122219.1 | -
Phosphatidylserine decarboxylase (n-C12:0) | H+ + phosphatidylserine (didodecanoyl, n-C12:0) → CO2 + phosphatidylethanolamine (didodecanoyl, n-C12:0) | cytoplasm | 4.1.1.65 | WP_000226160.1 | -
glycerol-3-phosphate acyltransferase (C14:0) | Glycerol 3-phosphate + Myristoyl-ACP (n-C14:0ACP) → 1-tetradecanoyl-sn-glycerol 3-phosphate + acyl carrier protein | cytoplasm | 2.3.1.15 | WP_001915843.1 or (OUQ_RS02620 and OUQ_RS04250) | -
1-tetradecanoyl-sn-glycerol 3-phosphate O-acyltransferase (n-C14:0) | 1-tetradecanoyl-sn-glycerol 3-phosphate + Myristoyl-ACP (n-C14:0ACP) → acyl carrier protein + 1,2-ditetradecanoyl-sn-glycerol 3-phosphate | cytoplasm | 2.3.1.51 | WP_000841276.1 or OUQ_RS09805 | -
glycerol-3-phosphate acyltransferase (C14:1) | Glycerol 3-phosphate + cis-tetradec-7-enoyl-[acyl-carrier protein] (n-C14:1) → 1-tetradec-7-enoyl-sn-glycerol 3-phosphate + acyl carrier protein | cytoplasm | 2.3.1.15 | WP_001915843.1 or (OUQ_RS02620 and OUQ_RS04250) | -
1-tetradec-7-enoyl-sn-glycerol 3-phosphate O-acyltransferase (n-C14:1) | 1-tetradec-7-enoyl-sn-glycerol 3-phosphate + cis-tetradec-7-enoyl-[acyl-carrier protein] (n-C14:1) → acyl carrier protein + 1,2-ditetradec-7-enoyl-sn-glycerol 3-phosphate | cytoplasm | 2.3.1.51 | OUQ_RS09805 or WP_000841276.1 | -
CDP-diacylglycerol synthetase (n-C14:1) | CTP + H+ + 1,2-ditetradec-7-enoyl-sn-glycerol 3-phosphate → CDP-1,2-ditetradec-7-enoylglycerol + Diphosphate | cytoplasm | 2.7.7.41 | OUQ_RS04320 or WP_000656938.1 | -
CDP-Diacylglycerol pyrophostatase (n-C14:1) | CDP-1,2-ditetradec-7-enoylglycerol + H2O → CMP + 2 H+ + 1,2-ditetradec-7-enoyl-sn-glycerol 3-phosphate | cytoplasm | 3.6.1.26 | OUQ_RS07630 | -
Phosphatidylglycerol synthase (n-C14:1) | CDP-1,2-ditetradec-7-enoylglycerol + Glycerol 3-phosphate → CMP + H+ + Phosphatidylglycerophosphate (ditetradec-7-enoyl, n-C14:1) | cytoplasm | 2.7.8.5 | OUQ_RS05905 or WP_000866197.1 | -
phosphatidylglycerol phosphate phosphatase (n-C14:1) | H2O + Phosphatidylglycerophosphate (ditetradec-7-enoyl, n-C14:1) → Phosphatidylglycerol (ditetradec-7-enoyl, n-C14:1) + phosphate | cytoplasm | 3.1.3.27 | WP_000357300.1 or OUQ_RS06975 | -
Phosphatidylserine syntase (n-C14:1) | CDP-1,2-ditetradec-7-enoylglycerol + L-serine → CMP + H+ + phosphatidylserine (ditetradec-7-enoyl, n-C14:1) | cytoplasm | 2.7.8.8 | OUQ_RS05630 or WP_001122219.1 | -
Phosphatidylserine decarboxylase (n-C14:1) | H+ + phosphatidylserine (ditetradec-7-enoyl, n-C14:1) → CO2 + phosphatidylethanolamine (ditetradec-7-enoyl, n-C14:1) | cytoplasm | 4.1.1.65 | WP_000226160.1 | -
glycerol-3-phosphate acyltransferase (C16:0) | Glycerol 3-phosphate + Palmitoyl-ACP (n-C16:0ACP) → 1-hexadecanoyl-sn-glycerol 3-phosphate + acyl carrier protein | cytoplasm | 2.3.1.15 | WP_001915843.1 or (OUQ_RS02620 and OUQ_RS04250) | -
palmitoyl-1-acylglycerol-3-phosphate O-acyltransferase | 1-hexadecanoyl-sn-glycerol 3-phosphate + Palmitoyl-CoA (n-C16:0CoA) → CoA + 1,2-dihexadecanoyl-sn-glycerol 3-phosphate | cytoplasm | 2.3.1.51 | WP_000841276.1 or OUQ_RS09805 | -
CDP-diacylglycerol synthetase (n-C16:0) | CTP + H+ + 1,2-dihexadecanoyl-sn-glycerol 3-phosphate → CDP-1,2-dihexadecanoylglycerol + Diphosphate | cytoplasm | 2.7.7.41 | WP_000656938.1 or OUQ_RS04320 | -
CDP-Diacylglycerol pyrophostatase (n-C16:0) | CDP-1,2-dihexadecanoylglycerol + H2O → CMP + 2 H+ + 1,2-dihexadecanoyl-sn-glycerol 3-phosphate | cytoplasm | 3.6.1.26 | OUQ_RS07630 | -
Phosphatidylglycerol synthase (n-C16:0) | CDP-1,2-dihexadecanoylglycerol + Glycerol 3-phosphate → CMP + H+ + Phosphatidylglycerophosphate (dihexadecanoyl, n-C16:0) | cytoplasm | 2.7.8.5 | OUQ_RS05905 or WP_000866197.1 | -
phosphatidylglycerol phosphate phosphatase (n-C16:0) | H2O + Phosphatidylglycerophosphate (dihexadecanoyl, n-C16:0) → Phosphatidylglycerol (dihexadecanoyl, n-C16:0) + phosphate | cytoplasm | 3.1.3.27 | OUQ_RS06975 or WP_000357300.1 | -
Phosphatidylserine syntase (n-C16:0) | CDP-1,2-dihexadecanoylglycerol + L-serine → CMP + H+ + phosphatidylserine (dihexadecanoyl, n-C16:0) | cytoplasm | 2.7.8.8 | OUQ_RS05630 or WP_001122219.1 | -
Phosphatidylserine decarboxylase (n-C16:0) | H+ + phosphatidylserine (dihexadecanoyl, n-C16:0) → CO2 + phosphatidylethanolamine (dihexadecanoyl, n-C16:0) | cytoplasm | 4.1.1.65 | WP_000226160.1 | -
1-hexadecanoyl-sn-glycerol 3-phosphate O-acyltransferase (n-C16:0) | 1-hexadecanoyl-sn-glycerol 3-phosphate + Palmitoyl-ACP (n-C16:0ACP) → acyl carrier protein + 1,2-dihexadecanoyl-sn-glycerol 3-phosphate | cytoplasm | 2.3.1.51 | WP_000841276.1 or OUQ_RS09805 | -
glycerol-3-phosphate acyltransferase (C16:1) | Glycerol 3-phosphate + cis-hexadec-9-enoyl-[acyl-carrier protein] (n-C16:1) → 1-hexadec-9-enoyl-sn-glycerol 3-phosphate + acyl carrier protein | cytoplasm | 2.3.1.15 | WP_001915843.1 or (OUQ_RS02620 and OUQ_RS04250) | -
1-hexadec-7-enoyl-sn-glycerol 3-phosphate O-acyltransferase (n-C16:1) | 1-hexadec-9-enoyl-sn-glycerol 3-phosphate + cis-hexadec-9-enoyl-[acyl-carrier protein] (n-C16:1) → acyl carrier protein + 1,2-dihexadec-9-enoyl-sn-glycerol 3-phosphate | cytoplasm | 2.3.1.51 | WP_000841276.1 or OUQ_RS09805 | -
CDP-diacylglycerol synthetase (n-C16:1) | CTP + H+ + 1,2-dihexadec-9-enoyl-sn-glycerol 3-phosphate → CDP-1,2-dihexadec-9-enoylglycerol + Diphosphate | cytoplasm | 2.7.7.41 | WP_000656938.1 or OUQ_RS04320 | -
CDP-Diacylglycerol pyrophostatase (n-C16:1) | CDP-1,2-dihexadec-9-enoylglycerol + H2O → CMP + 2 H+ + 1,2-dihexadec-9-enoyl-sn-glycerol 3-phosphate | cytoplasm | 3.6.1.26 | OUQ_RS07630 | -
Phosphatidylglycerol synthase (n-C16:1) | CDP-1,2-dihexadec-9-enoylglycerol + Glycerol 3-phosphate → CMP + H+ + Phosphatidylglycerophosphate (dihexadec-9-enoyl, n-C16:1) | cytoplasm | 2.7.8.5 | OUQ_RS05905 or WP_000866197.1 | -
phosphatidylglycerol phosphate phosphatase (n-C16:1) | H2O + Phosphatidylglycerophosphate (dihexadec-9-enoyl, n-C16:1) → Phosphatidylglycerol (dihexadec-9-enoyl, n-C16:1) + phosphate | cytoplasm | 3.1.3.27 | WP_000357300.1 or OUQ_RS06975 | -
Phosphatidylserine syntase (n-C16:1) | CDP-1,2-dihexadec-9-enoylglycerol + L-serine → CMP + H+ + phosphatidylserine (dihexadec-9-enoyl, n-C16:1) | cytoplasm | 2.7.8.8 | OUQ_RS05630 or WP_001122219.1 | -
Phosphatidylserine decarboxylase (n-C16:1) | H+ + phosphatidylserine (dihexadec-9-enoyl, n-C16:1) → CO2 + phosphatidylethanolamine (dihexadec-9enoyl, n-C16:1) | cytoplasm | 4.1.1.65 | WP_000226160.1 | -
glycerol-3-phosphate acyltransferase (C18:0) | Glycerol 3-phosphate + Octadecanoyl-ACP (n-C18:0ACP) → 1-octadecanoyl-sn-glycerol 3-phosphate + acyl carrier protein | cytoplasm | 2.3.1.15 | WP_001915843.1 or (OUQ_RS02620 and OUQ_RS04250) | -
1-octadecanoyl-sn-glycerol 3-phosphate O-acyltransferase (n-C18:0) | 1-octadecanoyl-sn-glycerol 3-phosphate + Octadecanoyl-ACP (n-C18:0ACP) → acyl carrier protein + 1,2-dioctadecanoyl-sn-glycerol 3-phosphate | cytoplasm | 2.3.1.51 | OUQ_RS09805 or WP_000841276.1 | -
glycerol-3-phosphate acyltransferase (C18:1) | Glycerol 3-phosphate + cis-octadec-11-enoyl-[acyl-carrier protein] (n-C18:1) → 1-octadec-11-enoyl-sn-glycerol 3-phosphate + acyl carrier protein | cytoplasm | 2.3.1.15 | WP_001915843.1 or (OUQ_RS04250 and OUQ_RS02620) | -
1-octadec-7-enoyl-sn-glycerol 3-phosphate O-acyltransferase (n-C18:1) | 1-octadec-11-enoyl-sn-glycerol 3-phosphate + cis-octadec-11-enoyl-[acyl-carrier protein] (n-C18:1) → acyl carrier protein + 1,2-dioctadec-11-enoyl-sn-glycerol 3-phosphate | cytoplasm | 2.3.1.51 | OUQ_RS09805 or WP_000841276.1 | -
CDP-diacylglycerol synthetase (n-C18:1) | CTP + H+ + 1,2-dioctadec-11-enoyl-sn-glycerol 3-phosphate → CDP-1,2-dioctadec-11-enoylglycerol + Diphosphate | cytoplasm | 2.7.7.41 | WP_000656938.1 or OUQ_RS04320 | -
CDP-Diacylglycerol pyrophostatase (n-C18:1) | CDP-1,2-dioctadec-11-enoylglycerol + H2O → CMP + 2 H+ + 1,2-dioctadec-11-enoyl-sn-glycerol 3-phosphate | cytoplasm | 3.6.1.26 | OUQ_RS07630 | -
Phosphatidylglycerol synthase (n-C18:1) | CDP-1,2-dioctadec-11-enoylglycerol + Glycerol 3-phosphate → CMP + H+ + Phosphatidylglycerophosphate (dioctadec-11-enoyl, n-C18:1) | cytoplasm | 2.7.8.5 | OUQ_RS05905 or WP_000866197.1 | -
phosphatidylglycerol phosphate phosphatase (n-C18:1) | H2O + Phosphatidylglycerophosphate (dioctadec-11-enoyl, n-C18:1) → Phosphatidylglycerol (dioctadec-11-enoyl, n-C18:1) + phosphate | cytoplasm | 3.1.3.27 | WP_000357300.1 or OUQ_RS06975 | -
Phosphatidylserine syntase (n-C18:1) | CDP-1,2-dioctadec-11-enoylglycerol + L-serine → CMP + H+ + phosphatidylserine (dioctadec-11-enoyl, n-C18:1) | cytoplasm | 2.7.8.8 | WP_001122219.1 or OUQ_RS05630 | -
Phosphatidylserine decarboxylase (n-C18:1) | H+ + phosphatidylserine (dioctadec-11-enoyl, n-C18:1) → CO2 + phosphatidylethanolamine (dioctadec-11-enoyl, n-C18:1) | cytoplasm | 4.1.1.65 | WP_000226160.1 | -
anteisopentadecanoyl-glycerol-3-phosphate O-acyltransferase | fa4coa,Anteiso-C15:0 CoA Anteisopentadecanoyl-CoA + Glycerol 3-phosphate + H+ → 1-anteisopentadecanoyl-sn-glycerol 3-phosphate (12-methyl-tetradecanoyl, anteiso-C15) + CoA | cytoplasm | 2.3.1.15 | WP_001915843.1 or (OUQ_RS02620 and OUQ_RS04250) | -
anteisopentadecanoyl-1-acylglycerol-3-phosphate O-acyltransferase | 1-anteisopentadecanoyl-sn-glycerol 3-phosphate (12-methyl-tetradecanoyl, anteiso-C15) + fa4coa,Anteiso-C15:0 CoA Anteisopentadecanoyl-CoA → CoA + H+ + 1,2-dianteisopentadecanoyl-sn-glycerol 3-phosphate (12-methyl-tetradecanoyl, anteiso-C15) | cytoplasm | 2.3.1.51 | WP_000841276.1 or OUQ_RS09805 | -
anteisopentadecanoyl-phosphatidate cytidylyltransferase | CTP + H+ + 1,2-dianteisopentadecanoyl-sn-glycerol 3-phosphate (12-methyl-tetradecanoyl, anteiso-C15) → CDP-1,2-dianteisopentadecanoylglycerol (12-methyl-tetradecanoyl, anteiso-C15) + Diphosphate | cytoplasm | 2.7.7.41 | WP_000656938.1 or OUQ_RS04320 | -
anteisopentadecanoyl-CDPdiacylglycerolsn-glycerol-3-phosphate 3-phosphatidyltransferase | CDP-1,2-dianteisopentadecanoylglycerol (12-methyl-tetradecanoyl, anteiso-C15) + Glycerol 3-phosphate → CMP + H+ + Phosphatidylglycerophosphate (12-methyl-tetradecanoyl, anteiso-C15) | cytoplasm | 2.7.8.5 | WP_000866197.1 or OUQ_RS05905 | -
anteisopentadecanoyl-Phosphatidylglycerophosphate phosphohydrolase | H2O + Phosphatidylglycerophosphate (12-methyl-tetradecanoyl, anteiso-C15) → Phosphatidylglycerol (12-methyl-tetradecanoyl, anteiso-C15) + phosphate | cytoplasm | 3.1.3.27 | WP_000357300.1 or OUQ_RS06975 | -
anteisopentadecanoyl-CDPdiacylglycerol-serine O-phosphatidyltransferase | CDP-1,2-dianteisopentadecanoylglycerol (12-methyl-tetradecanoyl, anteiso-C15) + L-serine → CMP + H+ + Phosphatidylserine (12-methyl-tetradecanoyl, anteiso-C15) | cytoplasm | 2.7.8.8 | OUQ_RS05630 or WP_001122219.1 | -
anteisopentadecanoyl-phosphatidylserine decarboxylase | H+ + Phosphatidylserine (12-methyl-tetradecanoyl, anteiso-C15) → CO2 + Phosphatidylethanolamine (12-methyl-tetradecanoyl, anteiso-C15) | cytoplasm | 4.1.1.65 | WP_000226160.1 | -
anteisoheptadecanoyl-glycerol-3-phosphate O-acyltransferase | fa12coa,Anteiso-C17:0 CoA Anteisoheptadecanoyl-CoA + Glycerol 3-phosphate → 1-anteisoheptadecanoyl-sn-glycerol 3-phosphate (14-methyl-hexadecanoyl, anteiso-C17) + CoA | cytoplasm | 2.3.1.15 | WP_001915843.1 or (OUQ_RS04250 and OUQ_RS02620) | -
anteisoheptadecanoyl-1-acylglycerol-3-phosphate O-acyltransferase | 1-anteisoheptadecanoyl-sn-glycerol 3-phosphate (14-methyl-hexadecanoyl, anteiso-C17) + fa12coa,Anteiso-C17:0 CoA Anteisoheptadecanoyl-CoA → CoA + 1,2-dianteisoheptadecanoyl-sn-glycerol 3-phosphate (14-methyl-hexadecanoyl, anteiso-C17) | cytoplasm | 2.3.1.51 | OUQ_RS09805 or WP_000841276.1 | -
anteisoheptadecanoyl-phosphatidate cytidylyltransferase | CTP + H+ + 1,2-dianteisoheptadecanoyl-sn-glycerol 3-phosphate (14-methyl-hexadecanoyl, anteiso-C17) → CDP-1,2-dianteisoheptadecanoylglycerol (14-methyl-hexadecanoyl, anteiso-C17) + Diphosphate | cytoplasm | 2.7.7.41 | OUQ_RS04320 or WP_000656938.1 | -
anteisoheptadecanoyl-CDPdiacylglycerolsn-glycerol-3-phosphate 3-phosphatidyltransferase | CDP-1,2-dianteisoheptadecanoylglycerol (14-methyl-hexadecanoyl, anteiso-C17) + Glycerol 3-phosphate → CMP + H+ + Phosphatidylglycerophosphate (14-methyl-hexadecanoyl, anteiso-C17) | cytoplasm | 2.7.8.5 | OUQ_RS05905 or WP_000866197.1 | -
anteisoheptadecanoyl-Phosphatidylglycerophosphate phosphohydrolase | H2O + Phosphatidylglycerophosphate (14-methyl-hexadecanoyl, anteiso-C17) → Phosphatidylglycerol (14-methyl-hexadecanoyl, anteiso-C17) + phosphate | cytoplasm | 3.1.3.27 | OUQ_RS06975 or WP_000357300.1 | -
anteisoheptadecanoyl-CDPdiacylglycerol-serine O-phosphatidyltransferase | CDP-1,2-dianteisoheptadecanoylglycerol (14-methyl-hexadecanoyl, anteiso-C17) + L-serine → CMP + H+ + Phosphatidylserine (14-methyl-hexadecanoyl, anteiso-C17) | cytoplasm | 2.7.8.8 | OUQ_RS05630 or WP_001122219.1 | -
anteisoheptadecanoyl-phosphatidylserine decarboxylase | H+ + Phosphatidylserine (14-methyl-hexadecanoyl, anteiso-C17) → CO2 + Phosphatidylethanolamine (14-methyl-hexadecanoyl, anteiso-C17) | cytoplasm | 4.1.1.65 | WP_000226160.1 | -
isotetradecanoyl-glycerol-3-phosphate O-acyltransferase | Glycerol 3-phosphate + H+ + fa1coa,Iso-C14:0 CoA Isotetradecanoyl-CoA → 1-isotetradecanoyl-sn-glycerol 3-phosphate (12-methyl-tridecanoyl, iso-C14) + CoA | cytoplasm | 2.3.1.15 | WP_001915843.1 or (OUQ_RS02620 and OUQ_RS04250) | -
isotetradecanoyl-1-acylglycerol-3-phosphate O-acyltransferase | 1-isotetradecanoyl-sn-glycerol 3-phosphate (12-methyl-tridecanoyl, iso-C14) + fa1coa,Iso-C14:0 CoA Isotetradecanoyl-CoA → CoA + H+ + 1,2-diisotetradecanoyl-sn-glycerol 3-phosphate (12-methyl-tridecanoyl, iso-C14) | cytoplasm | 2.3.1.51 | OUQ_RS09805 or WP_000841276.1 | -
isotetradecanoyl-phosphatidate cytidylyltransferase | CTP + H+ + 1,2-diisotetradecanoyl-sn-glycerol 3-phosphate (12-methyl-tridecanoyl, iso-C14) → CDP-1,2-diisotetradecanoylglycerol (12-methyl-tridecanoyl, iso-C14) + Diphosphate | cytoplasm | 2.7.7.41 | WP_000656938.1 or OUQ_RS04320 | -
isotetradecanoyl-CDPdiacylglycerolsn-glycerol-3-phosphate 3-phosphatidyltransferase | CDP-1,2-diisotetradecanoylglycerol (12-methyl-tridecanoyl, iso-C14) + Glycerol 3-phosphate → CMP + H+ + Phosphatidylglycerophosphate (12-methyltridecanoyl, iso-C14) | cytoplasm | 2.7.8.5 | WP_000866197.1 or OUQ_RS05905 | -
isotetradecanoyl-Phosphatidylglycerophosphate phosphohydrolase | H2O + Phosphatidylglycerophosphate (12-methyltridecanoyl, iso-C14) → Phosphatidylglycerol (12-methyltridecanoyl, iso-C14) + phosphate | cytoplasm | 3.1.3.27 | OUQ_RS06975 or WP_000357300.1 | -
isotetradecanoyl-CDPdiacylglycerol-serine O-phosphatidyltransferase | CDP-1,2-diisotetradecanoylglycerol (12-methyl-tridecanoyl, iso-C14) + L-serine → CMP + H+ + Phosphatidylserine (12-methyl-tridecanoyl, iso-C14) | cytoplasm | 2.7.8.8 | WP_001122219.1 or OUQ_RS05630 | -
isotetradecanoyl-phosphatidylserine decarboxylase | H+ + Phosphatidylserine (12-methyl-tridecanoyl, iso-C14) → CO2 + Phosphatidylethanolamine (12-methyl-tridecanoyl, iso-C14) | cytoplasm | 4.1.1.65 | WP_000226160.1 | -
isopentadecanoyl-glycerol-3-phosphate O-acyltransferase | Glycerol 3-phosphate + H+ + fa3coa,Iso-C15:0 CoA Isopentadecanoyl-CoA → 1-isopentadecanoyl-sn-glycerol 3-phosphate (13-methyl-tetradecanoyl, iso-C15) + CoA | cytoplasm | 2.3.1.15 | WP_001915843.1 or (OUQ_RS02620 and OUQ_RS04250) | -
isopentadecanoyl-1-acylglycerol-3-phosphate O-acyltransferase | 1-isopentadecanoyl-sn-glycerol 3-phosphate (13-methyl-tetradecanoyl, iso-C15) + fa3coa,Iso-C15:0 CoA Isopentadecanoyl-CoA → CoA + H+ + 1,2-diisopentadecanoyl-sn-glycerol 3-phosphate (13-methyl-tetradecanoyl, iso-C15) | cytoplasm | 2.3.1.51 | WP_000841276.1 or OUQ_RS09805 | -
isopentadecanoyl-phosphatidate cytidylyltransferase | CTP + H+ + 1,2-diisopentadecanoyl-sn-glycerol 3-phosphate (13-methyl-tetradecanoyl, iso-C15) → CDP-1,2-diisopentadecanoylglycerol (13-methyl-tetradecanoyl, iso-C15) + Diphosphate | cytoplasm | 2.7.7.41 | WP_000656938.1 or OUQ_RS04320 | -
isopentadecanoyl-CDPdiacylglycerolsn-glycerol-3-phosphate 3-phosphatidyltransferase | CDP-1,2-diisopentadecanoylglycerol (13-methyl-tetradecanoyl, iso-C15) + Glycerol 3-phosphate → CMP + H+ + Phosphatidylglycerophosphate (13-methyltetradecanoyl, iso-C15) | cytoplasm | 2.7.8.5 | WP_000866197.1 or OUQ_RS05905 | -
isopentadecanoyl-Phosphatidylglycerophosphate phosphohydrolase | H2O + Phosphatidylglycerophosphate (13-methyltetradecanoyl, iso-C15) → Phosphatidylglycerol (13-methyltetradecanoyl, iso-C15) + phosphate | cytoplasm | 3.1.3.27 | OUQ_RS06975 or WP_000357300.1 | -
isopentadecanoyl-CDPdiacylglycerol-serine O-phosphatidyltransferase | CDP-1,2-diisopentadecanoylglycerol (13-methyl-tetradecanoyl, iso-C15) + L-serine → CMP + H+ + Phosphatidylserine (13-methyl-tetradecanoyl, iso-C15) | cytoplasm | 2.7.8.8 | OUQ_RS05630 or WP_001122219.1 | -
isopentadecanoyl-phosphatidylserine decarboxylase | H+ + Phosphatidylserine (13-methyl-tetradecanoyl, iso-C15) → CO2 + Phosphatidylethanolamine (13-methyl-tetradecanoyl, iso-C15) | cytoplasm | 4.1.1.65 | WP_000226160.1 | -
isohexadecanoyl-glycerol-3-phosphate O-acyltransferase | Glycerol 3-phosphate + H+ + fa6coa,Iso-C16:0 CoA Isohexadecanoyl-CoA → 1-isohexadecanoyl-sn-glycerol 3-phosphate (14-methyl-pentadecanoyl, iso-C16) + CoA | cytoplasm | 2.3.1.15 | WP_001915843.1 or (OUQ_RS04250 and OUQ_RS02620) | -
isohexadecanoyl-1-acylglycerol-3-phosphate O-acyltransferase | 1-isohexadecanoyl-sn-glycerol 3-phosphate (14-methyl-pentadecanoyl, iso-C16) + fa6coa,Iso-C16:0 CoA Isohexadecanoyl-CoA → CoA + H+ + 1,2-diisohexadecanoyl-sn-glycerol 3-phosphate (14-methyl-pentadecanoyl, iso-C16) | cytoplasm | 2.3.1.51 | WP_000841276.1 or OUQ_RS09805 | -
isohexadecanoyl-phosphatidate cytidylyltransferase | CTP + H+ + 1,2-diisohexadecanoyl-sn-glycerol 3-phosphate (14-methyl-pentadecanoyl, iso-C16) → CDP-1,2-diisohexadecanoylglycerol (14-methyl-pentadecanoyl, iso-C16) + Diphosphate | cytoplasm | 2.7.7.41 | OUQ_RS04320 or WP_000656938.1 | -
isohexadecanoyl-CDPdiacylglycerolsn-glycerol-3-phosphate 3-phosphatidyltransferase | CDP-1,2-diisohexadecanoylglycerol (14-methyl-pentadecanoyl, iso-C16) + Glycerol 3-phosphate → CMP + H+ + Phosphatidylglycerophosphate (14-methylpentadecanoyl, iso-C16) | cytoplasm | 2.7.8.5 | OUQ_RS05905 or WP_000866197.1 | -
isohexadecanoyl-Phosphatidylglycerophosphate phosphohydrolase | H2O + Phosphatidylglycerophosphate (14-methylpentadecanoyl, iso-C16) → Phosphatidylglycerol (14-methylpentadecanoyl, iso-C16) + phosphate | cytoplasm | 3.1.3.27 | WP_000357300.1 or OUQ_RS06975 | -
isohexadecanoyl-CDPdiacylglycerol-serine O-phosphatidyltransferase | CDP-1,2-diisohexadecanoylglycerol (14-methyl-pentadecanoyl, iso-C16) + L-serine → CMP + H+ + Phosphatidylserine (14-methyl-pentadecanoyl, iso-C16) | cytoplasm | 2.7.8.8 | WP_001122219.1 or OUQ_RS05630 | -
isohexadecanoyl-phosphatidylserine decarboxylase | H+ + Phosphatidylserine (14-methyl-pentadecanoyl, iso-C16) → CO2 + Phosphatidylethanolamine (14-methyl-pentadecanoyl, iso-C16) | cytoplasm | 4.1.1.65 | WP_000226160.1 | -
isoheptadecanoyl-glycerol-3-phosphate O-acyltransferase | Glycerol 3-phosphate + fa11coa, Iso-C17:0 CoA Isoheptadecanoyl-CoA → 1-isoheptadecanoyl-sn-glycerol 3-phosphate (15-methyl-hexadecanoyl, iso-C17) + CoA | cytoplasm | 2.3.1.15 | WP_001915843.1 or (OUQ_RS04250 and OUQ_RS02620) | -
isoheptadecanoyl-1-acylglycerol-3-phosphate O-acyltransferase | 1-isoheptadecanoyl-sn-glycerol 3-phosphate (15-methyl-hexadecanoyl, iso-C17) + fa11coa, Iso-C17:0 CoA Isoheptadecanoyl-CoA → CoA + 1,2-diisoheptadecanoyl-sn-glycerol 3-phosphate (15-methyl-hexadecanoyl, iso-C17) | cytoplasm | 2.3.1.51 | WP_000841276.1 or OUQ_RS09805 | -
isoheptadecanoyl-phosphatidate cytidylyltransferase | CTP + H+ + 1,2-diisoheptadecanoyl-sn-glycerol 3-phosphate (15-methyl-hexadecanoyl, iso-C17) → CDP-1,2-diisoheptadecanoylglycerol (15-methyl-hexadecanoyl, iso-C17) + Diphosphate | cytoplasm | 2.7.7.41 | OUQ_RS04320 or WP_000656938.1 | -
isoheptadecanoyl-CDPdiacylglycerolsn-glycerol-3-phosphate 3-phosphatidyltransferase | CDP-1,2-diisoheptadecanoylglycerol (15-methyl-hexadecanoyl, iso-C17) + Glycerol 3-phosphate → CMP + H+ + Phosphatidylglycerophosphate (15-methyl-hexadecanoyl, iso-C17) | cytoplasm | 2.7.8.5 | WP_000866197.1 or OUQ_RS05905 | -
isoheptadecanoyl-Phosphatidylglycerophosphate phosphohydrolase | H2O + Phosphatidylglycerophosphate (15-methyl-hexadecanoyl, iso-C17) → Phosphatidylglycerol (15-methyl-hexadecanoyl, iso-C17) + phosphate | cytoplasm | 3.1.3.27 | OUQ_RS06975 or WP_000357300.1 | -
isoheptadecanoyl-CDPdiacylglycerol-serine O-phosphatidyltransferase | CDP-1,2-diisoheptadecanoylglycerol (15-methyl-hexadecanoyl, iso-C17) + L-serine → CMP + H+ + Phosphatidylserine (15-methyl-hexadecanoyl, iso-C17) | cytoplasm | 2.7.8.8 | WP_001122219.1 or OUQ_RS05630 | -
isoheptadecanoyl-phosphatidylserine decarboxylase | H+ + Phosphatidylserine (15-methyl-hexadecanoyl, iso-C17) → CO2 + Phosphatidylethanolamine (15-methyl-hexadecanoyl, iso-C17) | cytoplasm | 4.1.1.65 | WP_000226160.1 | -
Glycerol-3-Phosphate Dehydrogenase (NAD) | Glycerol 3-phosphate + NAD+ ⇌ Dihydroxyacetone phosphate + H+ + NADH | cytoplasm | 1.1.1.94 | OUQ_RS08075 or OUQ_RS08075 | -
glycerol-3-phosphate dehydrogenase (NADP) | Glycerol 3-phosphate + NADP+ → Dihydroxyacetone phosphate + H+ + NADPH | cytoplasm | 1.1.1.94 | OUQ_RS08075 or OUQ_RS08075 | -
Phosphatidylserine syntase (n-C18:0) | CDP-1,2-dioctadecanoylglycerol + L-serine → CMP + H+ + phosphatidylserine (dioctadecanoyl, n-C18:0) | cytoplasm | 2.7.8.8 | WP_001122219.1 or OUQ_RS05630 | -
Phosphatidylserine decarboxylase (n-C18:0) | H+ + phosphatidylserine (dioctadecanoyl, n-C18:0) → CO2 + phosphatidylethanolamine (dioctadecanoyl, n-C18:0) | cytoplasm | 4.1.1.65 | WP_000226160.1 | -
N-Acyl-L-amino-acid amidohydrolase | N-Acyl-L-amino acid + H2O ⇌ R total + H+ + L-2-Amino acid | cytoplasm | - | WP_000992428.1 | -
6-carboxyhexanoate-CoA ligase | ATP + CoA + Pimelate → AMP + Pimeloyl-CoA + Diphosphate | cytoplasm | 6.2.1.14 | - | -
Choline dehydrogenase (NADP) | Choline + NADP+ ⇌ betaine aldehyde + H+ + NADPH | cytoplasm | - | OUQ_RS08350 | -
diacylglycerol kinase (n-C12:0) | 1,2-Diacyl-sn-glycerol (didodecanoyl, n-C12:0) + ATP → ADP + H+ + 1,2-didodecanoyl-sn-glycerol 3-phosphate | cytoplasm | 2.7.1.107 | WP_001279177.1 or OUQ_RS04965 | -
diacylglycerol kinase (n-C14:0) | 1,2-Diacyl-sn-glycerol (ditetradecanoyl, n-C14:0) + ATP → ADP + H+ + 1,2-ditetradecanoyl-sn-glycerol 3-phosphate | cytoplasm | 2.7.1.107 | OUQ_RS04965 or WP_001279177.1 | -
diacylglycerol kinase (n-C14:1) | 1,2-Diacyl-sn-glycerol (ditetradec-7-enoyl, n-C14:1) + ATP → ADP + H+ + 1,2-ditetradec-7-enoyl-sn-glycerol 3-phosphate | cytoplasm | 2.7.1.107 | WP_001279177.1 or OUQ_RS04965 | -
diacylglycerol kinase (n-C16:0) | 1,2-Diacyl-sn-glycerol (dihexadecanoyl, n-C16:0) + ATP → ADP + H+ + 1,2-dihexadecanoyl-sn-glycerol 3-phosphate | cytoplasm | 2.7.1.107 | WP_001279177.1 or OUQ_RS04965 | -
diacylglycerol kinase (n-C16:1) | 1,2-Diacyl-sn-glycerol (dihexadec-9-enoyl, n-C16:1) + ATP → ADP + H+ + 1,2-dihexadec-9-enoyl-sn-glycerol 3-phosphate | cytoplasm | 2.7.1.107 | WP_001279177.1 or OUQ_RS04965 | -
diacylglycerol kinase (n-C18:0) | 1,2-Diacyl-sn-glycerol (dioctadecanoyl, n-C18:0) + ATP → ADP + H+ + 1,2-dioctadecanoyl-sn-glycerol 3-phosphate | cytoplasm | 2.7.1.107 | OUQ_RS04965 or WP_001279177.1 | -
diacylglycerol kinase (n-C18:1) | 1,2-Diacyl-sn-glycerol (dioctadec-11-enoyl, n-C18:1) + ATP → ADP + H+ + 1,2-dioctadec-11-enoyl-sn-glycerol 3-phosphate | cytoplasm | 2.7.1.107 | WP_001279177.1 or OUQ_RS04965 | -
Ethanolamine-Phosphate Cytidylyltransferase | (2-Aminoethyl)phosphonate + CTP + H+ → CMP-2-aminoethylphosphonate + Diphosphate | cytoplasm | 2.7.7.14 | OUQ_RS09745 | -
Phosphatidylcholine:Sterol O-Acyltransferase | cholesterol + Phosphatidylcholine → lysophosphatidylcholine + cholesterol ester | cytoplasm | 2.3.1.43 | OUQ_RS06595 or WP_000491886.1 | -
Lysolecithin 2,3-acylmutase | 2-Acyl-Sn-Glycero-3-Phosphocholine ⇌ lysophosphatidylcholine | cytoplasm | - | OUQ_RS03650 or WP_000688450.1 or OUQ_RS09445 | -
anteisoheptadecanoyl-Diacylglycerol kinase | 1,2-Dianteisoheptadecanoyl-sn-glycerol + ATP → ADP + H+ + 1,2-dianteisoheptadecanoyl-sn-glycerol 3-phosphate (14-methyl-hexadecanoyl, anteiso-C17) | cytoplasm | 2.7.1.107 | WP_001279177.1 or OUQ_RS04965 | -
anteisopentadecanoyl-Diacylglycerol kinase | 1,2-Dianteisopentadecanoyl-sn-glycerol + ATP → ADP + H+ + 1,2-dianteisopentadecanoyl-sn-glycerol 3-phosphate (12-methyl-tetradecanoyl, anteiso-C15) | cytoplasm | 2.7.1.107 | OUQ_RS04965 or WP_001279177.1 | -
isoheptadecanoyl-Diacylglycerol kinase | 1,2-Diisoheptadecanoyl-sn-glycerol + ATP → ADP + H+ + 1,2-diisoheptadecanoyl-sn-glycerol 3-phosphate (15-methyl-hexadecanoyl, iso-C17) | cytoplasm | 2.7.1.107 | OUQ_RS04965 or WP_001279177.1 | -
isohexadecanoyl-Diacylglycerol kinase | 1,2-Diisohexadecanoyl-sn-glycerol + ATP → ADP + H+ + 1,2-diisohexadecanoyl-sn-glycerol 3-phosphate (14-methyl-pentadecanoyl, iso-C16) | cytoplasm | 2.7.1.107 | OUQ_RS04965 or WP_001279177.1 | -
isopentadecanoyl-Diacylglycerol kinase | 1,2-Diisopentadecanoyl-sn-glycerol + ATP → ADP + H+ + 1,2-diisopentadecanoyl-sn-glycerol 3-phosphate (13-methyl-tetradecanoyl, iso-C15) | cytoplasm | 2.7.1.107 | WP_001279177.1 or OUQ_RS04965 | -
isotetradecanoyl-Diacylglycerol kinase | 1,2-Diisotetradecanoyl-sn-glycerol + ATP → ADP + H+ + 1,2-diisotetradecanoyl-sn-glycerol 3-phosphate (12-methyl-tridecanoyl, iso-C14) | cytoplasm | 2.7.1.107 | WP_001279177.1 or OUQ_RS04965 | -
CTP:N-methylethanolamine-phosphate cytidylyltransferase | N-methylethanolaminium phosphate(1-) + CTP + H+ ⇌ CDP-N-methylethanolamine + Diphosphate | cytoplasm | - | OUQ_RS05890 | -
Phosphoethanolamine Cytidyltransferase | CTP + O-phosphonatoethanaminium(1-) + H+ → CDP-ethanolamine(1-) + Diphosphate | cytoplasm | 2.7.7.14 | OUQ_RS09745 | -
Alkyl Acylglycerol Phosphoethanolamine Transferase | 1-alkyl 2-acylglycerol + CDP-ethanolamine(1-) + H+ → 1-alkyl 2-acylglycerol 3-phosphoethanolamine + CMP + H2O | cytoplasm | - | WP_000967100.1 or OUQ_RS06095 | -